31973.0 (lanl/friendlyNets): Peptidoglycan biosynthesis
Organism: Eggerthia catenaformis
6 reactions and 4 genes.
The model file names no subsystems; reactions are grouped by the subsystem or pathway that their identifiers have in BiGG, VMH, KEGG or MetaCyc, so a group may be only a fragment of its pathway.

- Ala-Ala + UDP-N-acetylmuramoyl-L-alanyl-gamma-D-glutamyl-L-lysine + ATP -> ADP + Phosphate + H+ + UDPMurAc(oyl-L-Ala-D-gamma-Glu-L-Lys-D-Ala-D-Ala) in the cytosol. UDP-N-acetylmuramoyl-L-alanyl-D-glutamyl-L-lysine:alanyl-D-alanine (EC 6.3.2.10), encoded by WP_086432141.1.
- Undecaprenylphosphate + UDPMurAc(oyl-L-Ala-D-gamma-Glu-L-Lys-D-Ala-D-Ala) <-> MurAc(oyl-L-Ala-D-gamma-Glu-L-Lys-D-Ala-D-Ala)-diphospho- undecaprenol + UMP in the cytosol. UDPMurAc(oyl-L-Ala-D-gamma-Glu-L-Lys-D-Ala-D-Ala):undecaprenyl-phosphate phospho-N-acetylmuramoyl-pentapeptide-transferase (EC 2.7.8.13), encoded by WP_004803878.1.
- UDP-N-acetylmuramoyl-L-alanyl-D-glutamyl-6-carboxy-L-lysyl-D-alanyl- D-alanine + Undecaprenylphosphate <-> UMP + Undecaprenyl-diphospho-N-acetylmuramoyl-L-alanyl-D-glutamyl-meso-2-6-diaminopimeloyl-D-alanyl-D-alanine in the cytosol. UDP-N-acetylmuramoyl-L-alanyl-gamma-D-glutamyl-meso-2,6-diaminopimeloyl-D-alanyl-D-alanine:undecaprenyl-phosphate phospho-N-acetylmuramoyl-pentapeptide-transferase (EC 2.7.8.13), encoded by WP_004803878.1.
- UDP-N-acetylglucosamine + Undecaprenyl-diphospho-N-acetylmuramoyl-L-alanyl-D-glutamyl-meso-2-6-diaminopimeloyl-D-alanyl-D-alanine <-> Undecaprenyl-diphospho-N-acetylmuramoyl--N-acetylglucosamine-L-ala-D-glu-meso-2-6-diaminopimeloyl-D-ala-D-ala + UDP in the cytosol. UDP-N-acetyl-D-glucosamine:undecaprenyl-diphospho-N-acetylmuramoyl-L-alanyl-gamma-D-glutamyl-meso-2,6-diaminopimeloyl-D-alanyl-D-alanine 4-beta-N-acetylglucosaminlytransferase (EC 2.4.1.227), encoded by WP_086432921.1.
- UDP-N-acetylglucosamine + MurAc(oyl-L-Ala-D-gamma-Glu-L-Lys-D-Ala-D-Ala)-diphospho- undecaprenol <-> Undecaprenyl-diphospho-N-acetylmuramoyl-(N-acetylglucosamine)-L-alanyl-gamma-D-glutamyl-L-lysyl-D-alanyl-D-alanine + UDP in the cytosol. UDP-N-acetyl-D-glucosamine:N-acetyl-alpha-D-muramyl(oyl-L-Ala-gamma-D-Glu-L-Lys-D-Ala-D-Ala)-diphosphoundecaprenol 4-beta-N-acetylglucosaminlytransferase (EC 2.4.1.227), encoded by WP_086432921.1.
- H2O + Bactoprenyl diphosphate -> Phosphate + 2 H+ + Undecaprenylphosphate in the cytosol. Undecaprenyl-diphosphate phosphohydrolase (EC 3.6.1.27), encoded by WP_004803963.1.

Genes: WP_086432921.1, WP_004803878.1, WP_086432141.1, WP_004803963.1